Squalene and cholesterol synthesis in Staphylococcus aureus subsp aureus IS 111
Subsystem of AGORA2 Staphylococcus aureus subsp aureus IS 111, a genome-scale metabolic model of Staphylococcus aureus subsp aureus IS 111, version 2.01. It holds 5 reactions and 6 genes.

1. Hydroxymethylglutaryl CoA synthase (HMGCOAS), EC 2.3.3.10
   CoA + H+ + Hydroxymethylglutaryl-CoA <-> Acetoacetyl-CoA + Acetyl-CoA + H2O  (cytosol)
   Genes: IS111_RS04085 or IS111_RS19815

2. Mevalonate Kinase (ATP) Cytosol (MEVK1c)
   ATP + (R)-mevalonate -> (R)-5-phosphonatomevalonate(3-) + ADP + H+  (cytosol)
   Genes: IS111_RS16640

3. Phosphomevalonate Kinase, Cytosol (PMEVKc)
   (R)-5-phosphonatomevalonate(3-) + ATP -> (R)-5-Diphosphomevalonate + ADP  (cytosol)
   Genes: IS111_RS04995

4. Diphosphomevalonate Decarboxylase, Cytosol (DPMVDc)
   (R)-5-Diphosphomevalonate + ATP -> ADP + CO2 + Isopentenyl diphosphate + phosphate  (cytosol)
   Genes: IS111_RS16635

5. Isopentenyl-Diphosphate D-Isomerase (IPDDI), EC 5.3.3.2
   Isopentenyl diphosphate <-> Dimethylallyl diphosphate  (cytosol)
   Genes: IS111_RS07230

Genes: IS111_RS16635, IS111_RS04085, IS111_RS19815, IS111_RS07230, IS111_RS16640, IS111_RS04995